Cardiolipin Biosynthesis CL(i-15:0/18:2(9Z,11Z)/18:2(9Z,11Z)/23:0) (SMP0242361)

Organism: Homo sapiens
Category: Metabolite Pathway / Metabolic

Reactions among these elements
1. Dihydroxyacetone phosphate + NADH => Glycerol 3-phosphate + NAD; catalyst: Glycerol-3-phosphate dehydrogenase [NAD(+)], cytoplasmic (GPD1)
2. Isopentadecanoyl-CoA + Glycerol 3-phosphate => Coenzyme A + LysoPA(i-15:0/0:0); catalyst: Glycerol-3-phosphate acyltransferase

Proteins
Glycerol-3-phosphate dehydrogenase [NAD(+)], cytoplasmic (GPD1, P21695); 1-Acyl-sn-glycerol-3-phosphate acyltransferase epsilon (AGPAT5, Q9NUQ2); Phosphatidate cytidylyltransferase 2 (CDS2, O95674); CDP-diacylglycerol--glycerol-3-phosphate 3-phosphatidyltransferase, mitochondrial (PGS1, Q32NB8); Phosphatidylglycerophosphatase and protein-tyrosine phosphatase 1 (PTPMT1, Q8WUK0); Cardiolipin synthase (CRLS1, Q9UJA2); Glycerol-3-phosphate acyltransferase

Genes in the diagram
GPAM

Metabolites
(9Z,11Z)-Octadecadienoyl-CoA; CDP-DG(i-15:0/18:2(9Z,11Z)); Coenzyme A; Cytidine monophosphate; Cytidine triphosphate; Dihydroxyacetone phosphate; Glycerol 3-phosphate; Hydrogen Ion; Isopentadecanoyl-CoA; LysoPA(i-15:0/0:0); NAD; NADH; PG(16:0/16:0); Phosphate; Pyrophosphate; Water

Description
Cardiolipin (CL) is an important component of the inner mitochondrial membrane where it constitutes about 20% of the total lipid composition. It is essential for the optimal function of numerous enzymes that are involved in mitochondrial energy metabolism (Wikipedia). Cardiolipin biosynthesis occurs mainly in the mitochondria, but there also exists an alternative synthesis route for CDP-diacylglycerol that takes place in the endoplasmic reticulum. This second route may supplement this pathway. All membrane-localized enzymes are coloured dark green in the image. First, dihydroxyacetone phosphate (or glycerone phosphate) from glycolysis is used by the cytosolic enzyme glycerol-3-phosphate dehydrogenase [NAD(+)] to synthesize sn-glycerol 3-phosphate. Second, the mitochondrial outer membrane enzyme glycerol-3-phosphate acyltransferase esterifies an acyl-group to the sn-1 position of sn-glycerol 3-phosphate to form 1-acyl-sn-glycerol 3-phosphate (lysophosphatidic acid or LPA). Third, the enzyme 1-acyl-sn-glycerol-3-phosphate acyltransferase converts LPA into phosphatidic acid (PA or 1,2-diacyl-sn-glycerol 3-phosphate) by esterifying an acyl-group to the sn-2 position of the glycerol backbone. PA is then transferred to the inner mitochondrial membrane to continue cardiolipin synthesis. Fourth, magnesium-dependent phosphatidate cytidylyltransferase catalyzes the conversion of PA into CDP-diacylglycerol. Fifth, CDP-diacylglycerol--glycerol-3-phosphate 3-phosphatidyltransferase synthesizes phosphatidylglycerophosphate (PGP). Sixth, phosphatidylglycerophosphatase and protein-tyrosine phosphatase dephosphorylates PGP to form phosphatidylglycerol (PG). Last, cardiolipin synthase catalyzes the synthesis of cardiolipin by transferring a phosphatidyl group from a second CDP-diacylglycerol to PG. It requires a divalent metal cation cofactor.

References
PMID 16678169, PMID 21173190, PMID 22409430, PMID 18238778, PMID 16460752, PMID 24549054, PMID 7772607, PMID 14702039, PMID 17974005